One subsystem of iBova (maureencarey/paradigm), a genome-scale metabolic model of an organism or community that the file does not name: 10 reactions and 2 genes.
The model file names no subsystems; reactions are grouped by the subsystem or pathway that their identifiers have in BiGG, VMH, KEGG or MetaCyc, so a group may be only a fragment of its pathway.

1. Ribose-5-phosphate isomerase, EC 5.3.1.6
   Alpha-D-Ribose 5-phosphate => D-Ribulose 5-phosphate  (cytoplasm)
   MetaNetX MNXR104084

2. Ribulose 5-phosphate 3-epimerase, EC 5.1.3.1
   D-Ribulose 5-phosphate => D-Xylulose 5-phosphate  (cytoplasm)
   Genes: BOVATA_019460 or BOVATA_020800
   Rhea 13679, 13677; KEGG R01529; MetaNetX MNXR104083

3. Ribulose 5-Phosphate 3-Epimerase
   2 D-Ribulose 5-phosphate => 2 D-Xylulose 5-phosphate  (cytoplasm)

4. Glucose-6-phosphate-1-dehydrogenase (g6p-A), EC 1.1.1.49
   Alpha-D-glucose 6 phosphate + NADP+ => 6-phospho-D-glucono-1,5-lactone + H+ + NADPH  (cytoplasm)
   MetaNetX MNXR99901

5. Glucose 6-phosphate dehydrogenase, EC 1.1.1.363, 1.1.1.49
   D-Glucose 6-phosphate + NADP+ => 6-phospho-D-glucono-1,5-lactone + H+ + NADPH  (cytoplasm)
   Rhea 15841, 15843; KEGG R00835; MetaNetX MNXR99907

6. Phosphogluconate dehydrogenase, EC 1.1.1.351, 1.1.1.44
   6-Phospho-D-gluconate + NADP+ => CO2 + NADPH + D-Ribulose 5-phosphate  (cytoplasm)
   Rhea 10116, 10119; KEGG R01528; MetaNetX MNXR100389

7. Glucose 6 phosphate isomerase, EC 5.1.3.15, 5.3.1.9
   D-Glucose 6-phosphate => Beta D glucose 6 phosphate  (cytoplasm)
   MetaNetX MNXR99909

8. Beta-D-Glucose-6-phosphate NADP+ 1-oxoreductase, EC 1.1.1.363, 1.1.1.49
   Beta D glucose 6 phosphate + NADP+ => 6-phospho-D-glucono-1,5-lactone + H+ + NADPH  (cytoplasm)
   KEGG R02736; MetaNetX MNXR99903

9. Phosphofructokinase (s7p), EC 2.7.1.11
   ATP + Sedoheptulose 7-phosphate => ADP + H+ + Sedoheptulose 1,7-bisphosphate  (cytoplasm)
   Rhea 31446, 31443; KEGG R01843; MetaNetX MNXR102510

10. Phosphogluconate Dehydrogenase
   3 6-Phospho-D-gluconate + 3 NADP+ => 3 CO2 + 3 NADPH + 3 D-Ribulose 5-phosphate  (cytoplasm)

Subsystem: Pentose phosphate pathway